A KEGG organism pathway
Organism: Streptococcus pneumoniae Hungary19A 6 (serotype 19A) (Prokaryotes > Bacteria > Bacilli > Streptococcus)
Derived from the reference map by orthology, which does not show that the pathway is active here.

Reaction sequence 1 (genes listed for only part of it):
(1) CO2 + D-Ribulose 1,5-bisphosphate => 3-Phospho-D-glycerate. Reaction R00024. No gene is listed for this step.
(2) 3-Phospho-D-glycerate => 3-Phospho-D-glyceroyl phosphate. ATP + 3-Phospho-D-glycerate <=> ADP + 3-Phospho-D-glyceroyl phosphate (R01512, EC 2.7.2.3). Catalysed by phosphoglycerate kinase: pgk (SPH_0608).
(3) 3-Phospho-D-glyceroyl phosphate => D-Glyceraldehyde 3-phosphate. D-Glyceraldehyde 3-phosphate + Orthophosphate + NAD+ <=> 3-Phospho-D-glyceroyl phosphate + NADH + H+ (R01061, EC 1.2.1.12). Catalysed by glyceraldehyde 3-phosphate dehydrogenase (phosphorylating): gap (SPH_2168).
(4) D-Glyceraldehyde 3-phosphate <=> Glycerone phosphate (R01015, EC 5.3.1.1). Catalysed by triosephosphate isomerase (TIM): tpiA (SPH_1688).
(5) D-Glyceraldehyde 3-phosphate + Glycerone phosphate => D-Fructose 1,6-bisphosphate. D-Fructose 1,6-bisphosphate <=> Glycerone phosphate + D-Glyceraldehyde 3-phosphate (R01068, EC 4.1.2.13). Catalysed by fructose-bisphosphate aldolase, class II: fba (SPH_0699).
(6) D-Fructose 1,6-bisphosphate => D-Fructose 6-phosphate. Reaction R00762. No gene is listed for this step.
(7) D-Fructose 6-phosphate + D-Glyceraldehyde 3-phosphate <=> D-Erythrose 4-phosphate + D-Xylulose 5-phosphate (R01067, EC 2.2.1.1). Catalysed by transketolase: tkt1 (SPH_1729), tkt2 (SPH_2183), SPH_2319, SPH_2320.
(8) D-Erythrose 4-phosphate + Glycerone phosphate => Sedoheptulose 1,7-bisphosphate. Sedoheptulose 1,7-bisphosphate <=> Glycerone phosphate + D-Erythrose 4-phosphate (R01829, EC 4.1.2.13). Catalysed by fructose-bisphosphate aldolase, class II: fba.
(9) From the product of step 7: D-Erythrose 4-phosphate + D-Fructose 6-phosphate => Sedoheptulose 7-phosphate + D-Glyceraldehyde 3-phosphate. Reaction R08575. No gene is listed for this step.
(10) From the product of step 8: Sedoheptulose 1,7-bisphosphate => Sedoheptulose 7-phosphate. Reaction R01845. No gene is listed for this step.
(11) Sedoheptulose 7-phosphate + D-Glyceraldehyde 3-phosphate <=> D-Ribose 5-phosphate + D-Xylulose 5-phosphate (R01641, EC 2.2.1.1). Catalysed by transketolase: tkt1, tkt2, SPH_2319, SPH_2320.
(12) D-Ribose 5-phosphate <=> D-Ribulose 5-phosphate (R01056, EC 5.3.1.6). Catalysed by ribose 5-phosphate isomerase A: rpiA (SPH_0926).
(13) From the product of step 11: D-Xylulose 5-phosphate => D-Ribulose 5-phosphate. D-Ribulose 5-phosphate <=> D-Xylulose 5-phosphate (R01529, EC 5.1.3.1). Catalysed by ribulose-phosphate 3-epimerase: rpe (SPH_2124).
(14) D-Ribulose 5-phosphate => D-Ribulose 1,5-bisphosphate. Reaction R01523. No gene is listed for this step.

Further reactions:
- Phosphoenolpyruvate => Oxaloacetate. Orthophosphate + Oxaloacetate <=> H2O + Phosphoenolpyruvate + CO2 (R00345, EC 4.1.1.31). Catalysed by phosphoenolpyruvate carboxylase: ppc (SPH_1155).

The pathway described above: Carbon fixation in photosynthetic organisms - Streptococcus pneumoniae Hungary19A 6 (serotype 19A)
KEGG pathway spv00710
Class: Metabolism > Energy metabolism
